One subsystem of bsubtilis (hollowjellyfish0405/GEM-Analysis-gapseq-AlphaGEM-Zebrafish), a genome-scale metabolic model of an organism or community that the file does not name: 17 reactions.

reaction | equation | compartment | EC | gene rule | PMID
Acyl-CoA:2-acyl-sn-glycerol-3-phosphate O-acyltransferase | Acyl-CoA + 2-Acyl-sn-glycerol 3-phosphate -> H+ + CoA + 1,2-diacyl-sn-glycerol 3-phosphate | cytosol | 2.3.1.51 | - | -
1-tetradecanoyl-sn-glycerol 3-phosphate O-acyltransferase (n-C12:0) | H+ + Dodecanoyl-ACP + 1-dodecanoyl-sn-glycerol 3-phosphate -> ACP + 1,2-didodecanoyl-sn-glycerol 3-phosphate | cytosol | 2.3.1.51 | - | -
1-tetradecanoyl-sn-glycerol 3-phosphate O-acyltransferase (n-C14:0) | H+ + Myristoyl-ACP + 1-tetradecanoyl-sn-glycerol 3-phosphate <-> ACP + 1,2-ditetradecanoyl-sn-glycerol 3-phosphate | cytosol | 2.3.1.51 | - | -
1-tetradec-7-enoyl-sn-glycerol 3-phosphate O-acyltransferase (n-C14:1) | Tetradecenoyl-ACP + 1-tetradec-7-enoyl-sn-glycerol 3-phosphate -> ACP + 1,2-ditetradec-7-enoyl-sn-glycerol 3-phosphate | cytosol | 2.3.1.51 | - | -
1-hexadecanoyl-sn-glycerol 3-phosphate O-acyltransferase (n-C16:0) | Palmitoyl-ACP + 1-hexadecanoyl-sn-glycerol 3-phosphate -> ACP + 1,2-dihexadecanoyl-sn-glycerol 3-phosphate | cytosol | 2.3.1.51 | - | -
1-hexadec-7-enoyl-sn-glycerol 3-phosphate O-acyltransferase (n-C16:1) | Hexadecenoyl-ACP + 1-hexadec-9-enoyl-sn-glycerol 3-phosphate -> ACP + 1,2-dihexadec-9-enoyl-sn-glycerol 3-phosphate | cytosol | 2.3.1.51 | - | -
1-octadecanoyl-sn-glycerol 3-phosphate O-acyltransferase (n-C18:0) | H+ + Octadecanoyl-ACP + 1-octadecanoyl-sn-glycerol 3-phosphate -> ACP + 1,2-dioctadecanoyl-sn-glycerol 3-phosphate | cytosol | 2.3.1.51 | - | -
1-octadec-7-enoyl-sn-glycerol 3-phosphate O-acyltransferase (n-C18:1) | Octadecenoyl-ACP + 1-octadec-11-enoyl-sn-glycerol 3-phosphate -> ACP + 1,2-dioctadec-11-enoyl-sn-glycerol 3-phosphate | cytosol | 2.3.1.51 | - | -
palmitoyl-1-acylglycerol-3-phosphate O-acyltransferase | Palmitoyl-CoA + 1-hexadecanoyl-sn-glycerol 3-phosphate -> CoA + 1,2-dihexadecanoyl-sn-glycerol 3-phosphate | cytosol | 2.3.1.51 | - | -
myristoyl-1-acylglycerol-3-phosphate O-acyltransferase | H+ + Myristoyl-CoA + 1-tetradecanoyl-sn-glycerol 3-phosphate -> CoA + 1,2-ditetradecanoyl-sn-glycerol 3-phosphate | cytosol | 2.3.1.51 | - | -
stearoyl-1-acylglycerol-3-phosphate O-acyltransferase | H+ + strcoa + 1-octadecanoyl-sn-glycerol 3-phosphate -> CoA + 1,2-dioctadecanoyl-sn-glycerol 3-phosphate | cytosol | 2.3.1.51 | - | -
isoheptadecanoyl-1-acylglycerol-3-phosphate O-acyltransferase | fa11coa + 1-isoheptadecanoyl-sn-glycerol 3-phosphate -> H+ + CoA + 1,2-diisoheptadecanoyl-sn-glycerol 3-phosphate | cytosol | 2.3.1.51 | - | -
anteisoheptadecanoyl-1-acylglycerol-3-phosphate O-acyltransferase | fa12coa + 1-anteisoheptadecanoyl-sn-glycerol 3-phosphate -> H+ + CoA + 1,2-dianteisoheptadecanoyl-sn-glycerol 3-phosphate | cytosol | 2.3.1.51 | - | -
isotetradecanoyl-1-acylglycerol-3-phosphate O-acyltransferase | fa1coa + 1-isotetradecanoyl-sn-glycerol 3-phosphate -> H+ + CoA + 1,2-diisotetradecanoyl-sn-glycerol 3-phosphate | cytosol | 2.3.1.51 | - | -
isopentadecanoyl-1-acylglycerol-3-phosphate O-acyltransferase | fa3coa + 1-isopentadecanoyl-sn-glycerol 3-phosphate -> H+ + CoA + 1,2-diisopentadecanoyl-sn-glycerol 3-phosphate | cytosol | 2.3.1.51 | - | -
anteisopentadecanoyl-1-acylglycerol-3-phosphate O-acyltransferase | fa4coa + 1-anteisopentadecanoyl-sn-glycerol 3-phosphate -> H+ + CoA + 1,2-dianteisopentadecanoyl-sn-glycerol 3-phosphate | cytosol | 2.3.1.51 | - | -
isohexadecanoyl-1-acylglycerol-3-phosphate O-acyltransferase | fa6coa + 1-isohexadecanoyl-sn-glycerol 3-phosphate -> H+ + CoA + 1,2-diisohexadecanoyl-sn-glycerol 3-phosphate | cytosol | 2.3.1.51 | - | -

Subsystem: stigma estolide biosynthesis